NAD biosynthesis from 2-amino-3-carboxymuconate semialdehyde in an organism or community that the file does not name
Subsystem of ec042 (PaulineGHG/aucomana), a genome-scale metabolic model of an organism or community that the file does not name. It holds 3 reactions and 3 genes.

- 5-phospho-α-D-ribose 1-diphosphate + quinolinate + 2 H+ -> CO2 + diphosphate + β-nicotinate D-ribonucleotide in the cytosol. nicotinate-nucleotide pyrophosphorylase [carboxylating], encoded by EC042_0108.
- β-nicotinate D-ribonucleotide + ATP + H+ -> nicotinate adenine dinucleotide + diphosphate in the cytosol. nicotinate-nucleotide adenylyltransferase, encoded by EC042_0674.
- ATP + L-glutamine + nicotinate adenine dinucleotide + H2O -> H+ + L-glutamate + AMP + diphosphate + NAD+ in the cytosol. NH3-dependent NAD(+) synthetase, encoded by EC042_1905.

Genes: EC042_1905, EC042_0674, EC042_0108